# Purine metabolism - Streptococcus dysgalactiae subsp. equisimilis ATCC 12394
KEGG pathway sdg00230
Organism: Streptococcus dysgalactiae subsp. equisimilis ATCC 12394 (Prokaryotes > Bacteria > Bacilli > Streptococcus)
Projected from a reference pathway through KEGG orthologs, so not all of it need apply to this organism.
Class: Metabolism > Nucleotide metabolism

## De novo purine biosynthesis, PRPP + glutamine => IMP (module M00048, complete in this genome)
Step 1: 5-Phospho-alpha-D-ribose 1-diphosphate + L-Glutamine => 5-Phosphoribosylamine. 5-Phosphoribosylamine + Diphosphate + L-Glutamate <=> L-Glutamine + 5-Phospho-alpha-D-ribose 1-diphosphate + H2O (R01072, EC 2.4.2.14). Catalysed by amidophosphoribosyltransferase: SDE12394_00130.
Step 2: 5-Phosphoribosylamine => 5'-Phosphoribosylglycinamide. ATP + 5-Phosphoribosylamine + Glycine <=> ADP + Orthophosphate + 5'-Phosphoribosylglycinamide (R04144, EC 6.3.4.13). Catalysed by phosphoribosylamine---glycine ligase: SDE12394_00160.
Step 3: 5'-Phosphoribosylglycinamide => 5'-Phosphoribosyl-N-formylglycinamide. 10-Formyltetrahydrofolate + 5'-Phosphoribosylglycinamide <=> Tetrahydrofolate + 5'-Phosphoribosyl-N-formylglycinamide (R04325, EC 2.1.2.2). Catalysed by phosphoribosylglycinamide formyltransferase 1: purN (SDE12394_00140).
Step 4: 5'-Phosphoribosyl-N-formylglycinamide => 2-(Formamido)-N1-(5'-phosphoribosyl)acetamidine. ATP + 5'-Phosphoribosyl-N-formylglycinamide + L-Glutamine + H2O <=> ADP + Orthophosphate + 2-(Formamido)-N1-(5'-phosphoribosyl)acetamidine + L-Glutamate (R04463, EC 6.3.5.3). Catalysed by phosphoribosylformylglycinamidine synthase: SDE12394_00125.
Step 5: 2-(Formamido)-N1-(5'-phosphoribosyl)acetamidine => Aminoimidazole ribotide. ATP + 2-(Formamido)-N1-(5'-phosphoribosyl)acetamidine <=> ADP + Orthophosphate + Aminoimidazole ribotide (R04208, EC 6.3.3.1). Catalysed by phosphoribosylformylglycinamidine cyclo-ligase: SDE12394_00135.
Step 6: Aminoimidazole ribotide => 5-Carboxyamino-1-(5-phospho-D-ribosyl)imidazole. ATP + Aminoimidazole ribotide + HCO3- <=> ADP + Orthophosphate + 5-Carboxyamino-1-(5-phospho-D-ribosyl)imidazole (R07404, EC 6.3.4.18). Catalysed by 5-(carboxyamino)imidazole ribonucleotide synthase: SDE12394_00170.
Step 7: 5-Carboxyamino-1-(5-phospho-D-ribosyl)imidazole <=> 1-(5-Phospho-D-ribosyl)-5-amino-4-imidazolecarboxylate (R07405, EC 5.4.99.18). Catalysed by 5-(carboxyamino)imidazole ribonucleotide mutase: SDE12394_00165.
Step 8: 1-(5-Phospho-D-ribosyl)-5-amino-4-imidazolecarboxylate <=> 1-(5'-Phosphoribosyl)-5-amino-4-(N-succinocarboxamide)-imidazole. ATP + 1-(5-Phospho-D-ribosyl)-5-amino-4-imidazolecarboxylate + L-Aspartate <=> ADP + Orthophosphate + 1-(5'-Phosphoribosyl)-5-amino-4-(N-succinocarboxamide)-imidazole (R04591, EC 6.3.2.6). Catalysed by phosphoribosylaminoimidazole-succinocarboxamide synthase: SDE12394_00120.
Step 9: 1-(5'-Phosphoribosyl)-5-amino-4-(N-succinocarboxamide)-imidazole <=> 1-(5'-Phosphoribosyl)-5-amino-4-imidazolecarboxamide. 1-(5'-Phosphoribosyl)-5-amino-4-(N-succinocarboxamide)-imidazole <=> Fumarate + 1-(5'-Phosphoribosyl)-5-amino-4-imidazolecarboxamide (R04559, EC 4.3.2.2). Catalysed by adenylosuccinate lyase: SDE12394_00185.
Step 10: 1-(5'-Phosphoribosyl)-5-amino-4-imidazolecarboxamide => 1-(5'-Phosphoribosyl)-5-formamido-4-imidazolecarboxamide. 10-Formyltetrahydrofolate + 1-(5'-Phosphoribosyl)-5-amino-4-imidazolecarboxamide <=> Tetrahydrofolate + 1-(5'-Phosphoribosyl)-5-formamido-4-imidazolecarboxamide (R04560, EC 2.1.2.3). Catalysed by phosphoribosylaminoimidazolecarboxamide formyltransferase / IMP cyclohydrolase: purH (SDE12394_00150).
Step 11: 1-(5'-Phosphoribosyl)-5-formamido-4-imidazolecarboxamide <=> IMP. IMP + H2O <=> 1-(5'-Phosphoribosyl)-5-formamido-4-imidazolecarboxamide (R01127, EC 3.5.4.10). Catalysed by phosphoribosylaminoimidazolecarboxamide formyltransferase / IMP cyclohydrolase: purH.

## Guanine ribonucleotide biosynthesis, IMP => GDP,GTP (module M00050, complete in this genome)
Step 1: IMP => Xanthosine 5'-phosphate. IMP + NAD+ + H2O <=> Xanthosine 5'-phosphate + NADH + H+ (R01130, EC 1.1.1.205). Catalysed by IMP dehydrogenase: SDE12394_10980.
Step 2: Xanthosine 5'-phosphate => GMP. ATP + Xanthosine 5'-phosphate + Ammonia <=> AMP + Diphosphate + GMP (R01230, EC 6.3.5.2). Catalysed by GMP synthase (glutamine-hydrolysing): guaA (SDE12394_05335). Alternatively: ATP + Xanthosine 5'-phosphate + L-Glutamine + H2O <=> AMP + Diphosphate + GMP + L-Glutamate (R01231, EC 6.3.5.2). Catalysed by GMP synthase (glutamine-hydrolysing): guaA.
Step 3: GMP <=> GDP. ATP + GMP <=> ADP + GDP (R00332, EC 2.7.4.8). Catalysed by guanylate kinase: gmk (SDE12394_08490).
Step 4: GDP <=> GTP. ATP + GDP <=> ADP + GTP (R00330, EC 2.7.4.6). Catalysed by nucleoside-diphosphate kinase: ndk (SDE12394_06415).

## Adenine ribonucleotide biosynthesis, IMP => ADP,ATP (module M00049, complete in this genome)
Step 1: IMP => N6-(1,2-Dicarboxyethyl)-AMP. GTP + IMP + L-Aspartate <=> GDP + Orthophosphate + N6-(1,2-Dicarboxyethyl)-AMP (R01135, EC 6.3.4.4). Catalysed by adenylosuccinate synthase: SDE12394_00670.
Step 2: N6-(1,2-Dicarboxyethyl)-AMP => AMP. N6-(1,2-Dicarboxyethyl)-AMP <=> Fumarate + AMP (R01083, EC 4.3.2.2). Catalysed by adenylosuccinate lyase: SDE12394_00185.
Step 3: AMP <=> ADP. ATP + AMP <=> 2 ADP (R00127, EC 2.7.4.3). Catalysed by adenylate kinase: SDE12394_00375.
Step 4: ADP <=> ATP. ATP + NDP <=> ADP + Nucleoside triphosphate (R00331, EC 2.7.4.6). Catalysed by nucleoside-diphosphate kinase: ndk.

## Deoxyribonucleotide biosynthesis, ADP/GDP/CDP/UDP => dATP/dGTP/dCTP/dUTP (module M00053, complete in this genome)
Step 1: ADP => dADP. dADP + Thioredoxin disulfide + H2O <=> Thioredoxin + ADP (R02017, EC 1.17.4.1). Catalysed by ribonucleoside-diphosphate reductase alpha chain: SDE12394_07415, SDE12394_02300; ribonucleoside-diphosphate reductase beta chain: nrdF (SDE12394_07420), SDE12394_02290.
Step 2: dADP <=> dATP. ATP + dADP <=> ADP + dATP (R01137, EC 2.7.4.6). Catalysed by nucleoside-diphosphate kinase: ndk.
Step 3: New starting compound: GDP => dGDP. dGDP + Thioredoxin disulfide + H2O <=> GDP + Thioredoxin (R02019, EC 1.17.4.1). Catalysed by ribonucleoside-diphosphate reductase alpha chain: SDE12394_07415, SDE12394_02300; ribonucleoside-diphosphate reductase beta chain: nrdF, SDE12394_02290.
Step 4: dGDP <=> dGTP. ATP + dGDP <=> ADP + dGTP (R01857, EC 2.7.4.6). Catalysed by nucleoside-diphosphate kinase: ndk.
Step 5: New starting compound: CDP => dCDP. dCDP + Thioredoxin disulfide + H2O <=> Thioredoxin + CDP (R02024, EC 1.17.4.1). Catalysed by ribonucleoside-diphosphate reductase alpha chain: SDE12394_07415, SDE12394_02300; ribonucleoside-diphosphate reductase beta chain: nrdF, SDE12394_02290.
Step 6: dCDP => dCTP. ATP + dCDP <=> ADP + dCTP (R02326, EC 2.7.4.6). Catalysed by nucleoside-diphosphate kinase: ndk.
Step 7: New starting compound: UDP => dUDP. dUDP + Thioredoxin disulfide + H2O <=> Thioredoxin + UDP (R02018, EC 1.17.4.1). Catalysed by ribonucleoside-diphosphate reductase alpha chain: SDE12394_07415, SDE12394_02300; ribonucleoside-diphosphate reductase beta chain: nrdF, SDE12394_02290.
Step 8: dUDP => dUTP. ATP + dUDP <=> ADP + dUTP (R02331, EC 2.7.4.6). Catalysed by nucleoside-diphosphate kinase: ndk.

## Adenine ribonucleotide degradation, AMP => Urate (module M00958, partly present)
Step 1: AMP => IMP. Reaction R00181. No gene is listed for this step.
Step 2: IMP => Inosine. IMP + H2O <=> Inosine + Orthophosphate (R01126, EC 3.1.3.5). Catalysed by 5'-nucleotidase: SDE12394_04430.
Step 3: From the substrate of step 1: AMP => Adenosine. AMP + H2O <=> Adenosine + Orthophosphate (R00183, EC 3.1.3.5). Catalysed by 5'-nucleotidase: SDE12394_04430.
Step 4: Adenosine => Inosine. Adenosine + H2O <=> Inosine + Ammonia (R01560, EC 3.5.4.4). Catalysed by adenosine deaminase: SDE12394_03730.
Step 5: Inosine <=> Hypoxanthine. Inosine + Orthophosphate <=> Hypoxanthine + alpha-D-Ribose 1-phosphate (R01863, EC 2.4.2.1). Catalysed by purine-nucleoside phosphorylase: SDE12394_06240; purine-nucleoside phosphorylase: deoD (SDE12394_06235).
Step 6: Hypoxanthine => Xanthine. Reaction R01768 or R01769. No gene is listed for this step.
Step 7: Xanthine => Urate. Reaction R02103 or R02107. No gene is listed for this step.

## Guanine ribonucleotide degradation, GMP => Urate (module M00959, partly present)
Step 1: GMP => Guanosine. GMP + H2O <=> Guanosine + Orthophosphate (R01227, EC 3.1.3.5). Catalysed by 5'-nucleotidase: SDE12394_04430.
Step 2: Guanosine <=> Guanine. Guanosine + Orthophosphate <=> Guanine + alpha-D-Ribose 1-phosphate (R02147, EC 2.4.2.1). Catalysed by purine-nucleoside phosphorylase: SDE12394_06240; purine-nucleoside phosphorylase: deoD.
Step 3: Guanine => Xanthine. Reaction R01676. No gene is listed for this step.
Step 4: Xanthine => Urate. Reaction R02103 or R02107. No gene is listed for this step.

## Further reactions
D-Ribose 5-phosphate => 5-Phospho-alpha-D-ribose 1-diphosphate. ATP + D-Ribose 5-phosphate <=> AMP + 5-Phospho-alpha-D-ribose 1-diphosphate (R01049, EC 2.7.6.1). Catalysed by ribose-phosphate pyrophosphokinase: SDE12394_00100, SDE12394_04985.
1-(5'-Phosphoribosyl)-5-amino-4-imidazolecarboxamide <=> 5-Amino-4-imidazolecarboxyamide. 1-(5'-Phosphoribosyl)-5-amino-4-imidazolecarboxamide + Diphosphate <=> 5-Amino-4-imidazolecarboxyamide + 5-Phospho-alpha-D-ribose 1-diphosphate (R04378, EC 2.4.2.7). Catalysed by adenine phosphoribosyltransferase: SDE12394_06715.
Hypoxanthine => IMP. IMP + Diphosphate <=> Hypoxanthine + 5-Phospho-alpha-D-ribose 1-diphosphate (R01132, EC 2.4.2.8). Catalysed by hypoxanthine phosphoribosyltransferase: SDE12394_00070.
Adenine <=> Deoxyadenosine. Deoxyadenosine + Orthophosphate <=> Adenine + 2-Deoxy-D-ribose 1-phosphate (R02557, EC 2.4.2.1). Catalysed by purine-nucleoside phosphorylase: SDE12394_06240; purine-nucleoside phosphorylase: deoD.
dAMP <=> dADP. ATP + dAMP <=> ADP + dADP (R01547, EC 2.7.4.3). Catalysed by adenylate kinase: SDE12394_00375.
dAMP <=> Deoxyadenosine. dAMP + H2O <=> Deoxyadenosine + Orthophosphate (R02088, EC 3.1.3.5). Catalysed by 5'-nucleotidase: SDE12394_04430.
Deoxyadenosine => Deoxyinosine. Deoxyadenosine + H2O <=> Deoxyinosine + Ammonia (R02556, EC 3.5.4.4). Catalysed by adenosine deaminase: SDE12394_03730.
Deoxyinosine <=> Hypoxanthine. Deoxyinosine + Orthophosphate <=> Hypoxanthine + 2-Deoxy-D-ribose 1-phosphate (R02748, EC 2.4.2.1). Catalysed by purine-nucleoside phosphorylase: SDE12394_06240; purine-nucleoside phosphorylase: deoD.
AMP <=> Adenine. AMP + Diphosphate <=> Adenine + 5-Phospho-alpha-D-ribose 1-diphosphate (R00190, EC 2.4.2.7). Catalysed by adenine phosphoribosyltransferase: SDE12394_06715.
Adenosine <=> Adenine. Adenosine + Orthophosphate <=> Adenine + alpha-D-Ribose 1-phosphate (R01561, EC 2.4.2.1). Catalysed by purine-nucleoside phosphorylase: SDE12394_06240; purine-nucleoside phosphorylase: deoD.
Xanthine => Xanthosine 5'-phosphate. Xanthosine 5'-phosphate + Diphosphate <=> Xanthine + 5-Phospho-alpha-D-ribose 1-diphosphate (R02142, EC 2.4.2.22, 2.4.2.8). Catalysed by hypoxanthine phosphoribosyltransferase: SDE12394_00070; xanthine phosphoribosyltransferase: SDE12394_05050.
Xanthosine 5'-phosphate => Xanthosine. Xanthosine 5'-phosphate + H2O <=> Xanthosine + Orthophosphate (R02719, EC 3.1.3.5). Catalysed by 5'-nucleotidase: SDE12394_04430.
Xanthosine <=> Xanthine. Xanthosine + Orthophosphate <=> Xanthine + alpha-D-Ribose 1-phosphate (R02297, EC 2.4.2.1). Catalysed by purine-nucleoside phosphorylase: SDE12394_06240; purine-nucleoside phosphorylase: deoD.
Carbamoyl phosphate => HCO3- + Ammonia. ATP + Ammonia + HCO3- <=> ADP + Carbamoyl phosphate + H2O (R00150, EC 2.7.2.2). Catalysed by carbamate kinase: SDE12394_08015.
ATP => dATP. ATP + Formate <=> dATP + CO2 + H2O (R11634, EC 1.1.98.6). Catalysed by ribonucleoside-triphosphate reductase (formate): SDE12394_10490.
GMP => IMP. IMP + Ammonia + NADP+ <=> GMP + NADPH + H+ (R01134, EC 1.7.1.7). Catalysed by GMP reductase: SDE12394_05045.
Guanine => GMP. GMP + Diphosphate <=> Guanine + 5-Phospho-alpha-D-ribose 1-diphosphate (R01229, EC 2.4.2.22, 2.4.2.8). Catalysed by hypoxanthine phosphoribosyltransferase: SDE12394_00070; xanthine phosphoribosyltransferase: SDE12394_05050.
dGTP => dGMP. dGTP + H2O <=> dGMP + Diphosphate (R01855, EC 3.6.1.-). Catalysed by XTP/dITP diphosphohydrolase: SDE12394_01980.
dGMP <=> Deoxyguanosine. dGMP + H2O <=> Deoxyguanosine + Orthophosphate (R01968, EC 3.1.3.5). Catalysed by 5'-nucleotidase: SDE12394_04430.
dGMP <=> dGDP. ATP + dGMP <=> ADP + dGDP (R02090, EC 2.7.4.8). Catalysed by guanylate kinase: gmk.
N6-Succino-2-amino-2'-deoxyadenylate => dZMP. N6-Succino-2-amino-2'-deoxyadenylate <=> dZMP + Fumarate (R12851, EC 4.3.2.2). Catalysed by adenylosuccinate lyase: SDE12394_00185.
dZMP => dZDP. dZMP + ATP <=> dZDP + ADP (R12852, EC 2.7.4.8). Catalysed by guanylate kinase: gmk.
dZDP => dZTP. dZDP + ATP <=> dZTP + ADP (R12853, EC 2.7.4.6). Catalysed by nucleoside-diphosphate kinase: ndk.
Deoxyguanosine <=> Guanine. Deoxyguanosine + Orthophosphate <=> Guanine + 2-Deoxy-D-ribose 1-phosphate (R01969, EC 2.4.2.1). Catalysed by purine-nucleoside phosphorylase: SDE12394_06240; purine-nucleoside phosphorylase: deoD.
GTP => Guanosine 3'-diphosphate 5'-triphosphate. ATP + GTP <=> AMP + Guanosine 3'-diphosphate 5'-triphosphate (R00429, EC 2.7.6.5). Catalysed by GTP diphosphokinase / guanosine-3',5'-bis(diphosphate) 3'-diphosphatase: SDE12394_01005; GTP pyrophosphokinase: SDE12394_04435.
Guanosine 3',5'-bis(diphosphate) <=> GDP. Guanosine 3',5'-bis(diphosphate) + H2O <=> GDP + Diphosphate (R00336, EC 3.1.7.2). Catalysed by GTP diphosphokinase / guanosine-3',5'-bis(diphosphate) 3'-diphosphatase: SDE12394_01005.
GTP => dGTP. GTP + Formate <=> dGTP + CO2 + H2O (R11633, EC 1.1.98.6). Catalysed by ribonucleoside-triphosphate reductase (formate): SDE12394_10490.
IDP <=> ITP. ATP + IDP <=> ADP + ITP (R00722, EC 2.7.4.6). Catalysed by nucleoside-diphosphate kinase: ndk.
ITP => IMP. ITP + H2O <=> IMP + Diphosphate (R00720, EC 3.6.1.66). Catalysed by XTP/dITP diphosphohydrolase: SDE12394_01980.
ADP-ribose => D-Ribose 5-phosphate. ADP-ribose + H2O <=> AMP + D-Ribose 5-phosphate (R01054, EC 3.6.1.13, 3.6.1.-). Catalysed by ADP-ribose diphosphatase: SDE12394_02355.
alpha-D-Ribose 1-phosphate <=> D-Ribose 5-phosphate (R01057, EC 5.4.2.2, 5.4.2.7). Catalysed by phosphoglucomutase: SDE12394_05835, SDE12394_07760; phosphopentomutase: SDE12394_06250.
XTP => Xanthosine 5'-phosphate. XTP + H2O <=> Xanthosine 5'-phosphate + Diphosphate (R02720, EC 3.6.1.66). Catalysed by XTP/dITP diphosphohydrolase: SDE12394_01980.
dIDP <=> dITP. ATP + dIDP <=> ADP + dITP (R03530, EC 2.7.4.6). Catalysed by nucleoside-diphosphate kinase: ndk.
dITP => 2'-Deoxyinosine 5'-phosphate. dITP + H2O <=> 2'-Deoxyinosine 5'-phosphate + Diphosphate (R03531, EC 3.6.1.66). Catalysed by XTP/dITP diphosphohydrolase: SDE12394_01980.
2',3'-Cyclic AMP => 3'-AMP. 2',3'-Cyclic AMP + H2O <=> 3'-AMP (R03537, EC 3.1.4.16). Catalysed by 2',3'-cyclic-nucleotide 2'-phosphodiesterase / 3'-nucleotidase: SDE12394_01000.
3'-AMP => Adenosine. 3'-AMP + H2O <=> Adenosine + Orthophosphate (R01562, EC 3.1.3.6). Catalysed by 2',3'-cyclic-nucleotide 2'-phosphodiesterase / 3'-nucleotidase: SDE12394_01000.
2',3'-Cyclic GMP => Guanosine 3'-phosphate. 2',3'-Cyclic GMP + H2O <=> Guanosine 3'-phosphate (R05135, EC 3.1.4.16). Catalysed by 2',3'-cyclic-nucleotide 2'-phosphodiesterase / 3'-nucleotidase: SDE12394_01000.
Guanosine 3'-phosphate => Guanosine. Guanosine 3'-phosphate + H2O <=> Guanosine + Orthophosphate (R02148, EC 3.1.3.6). Catalysed by 2',3'-cyclic-nucleotide 2'-phosphodiesterase / 3'-nucleotidase: SDE12394_01000.

## Modules complete in this genome
De novo purine biosynthesis, PRPP + glutamine => IMP (M00048)
Adenine ribonucleotide biosynthesis, IMP => ADP,ATP (M00049)
Guanine ribonucleotide biosynthesis, IMP => GDP,GTP (M00050)
Deoxyribonucleotide biosynthesis, ADP/GDP/CDP/UDP => dATP/dGTP/dCTP/dUTP (M00053)
PRPP biosynthesis, ribose-5P => PRPP (M00005)
